pseudo reaction in Arabidopsis thaliana
Subsystem of Model Exported from COBRA Toolbox (emilpaulitz/PCM), a genome-scale metabolic model of Arabidopsis thaliana. It holds 15 reactions and 1 gene.

reaction | equation | compartment | EC | gene rule | PMID
PigmentPool: PigmentPool (biomass) | 0.1305 beta-Carotene + [PR010401] Chlorophyll_a + 0.3212 [PR010401] Chlorophyll_b + 0.0112 Zeaxanthin + 0.0112 Antheraxanthin + 0.1497 Lutein + 0.0596 neoxanthin + 0.0112 Violaxanthin + 0.1 epsilon-Carotene + 0.1 7,8-Dihydro-beta-carotene + 0.1 (3Z)-Phytochromobilin -> Pigments | chloroplast | - | - | -
BiomassRxn: BiomassRxn (biomass) | 5 H2O, water + 10 Adenosine 5-triphosphate + Nicotinamide adenine dinucleotide + 6 Nicotinamide adenine dinucleotide phosphate - reduced + 2.5 O2, oxygen + Glucose + 5 H+, proton + Pigments + Proteins + Lipid + Starch, X+5 glucose units + Secondary metabolites and precursors prod. in chloroplast + Nucleotides lump metabolite -> 5 Nicotinamide adenine dinucleotide phosphate + 10 Adenosine 5-diphosphate + 10 Orthophosphate | chloroplast | - | - | -
ProteinPool: ProteinPool (biomass) | 0.252 L-Glutamyl-tRNA(Glu) + 0.301 L-Alanyl-tRNA + 0.262 L-Arginyl-tRNA(Arg) + 0.073 L-Cysteinyl-tRNA(Cys) + 0.267 Glycyl-tRNA(Gly) + 0.341 L-Seryl-tRNA(Ser) + 0.225 L-Lysyl-tRNA + 0.094 L-Methionyl-tRNA + 0.162 L-Asparaginyl-tRNA(Asn) + 0.194 L-Isoleucyl-tRNA(Ile) + 0.257 L-Valyl-tRNA(Val) + 0.209 L-Aspartyl-tRNA(Asp) + 0.105 L-Tyrosyl-tRNA(Tyr) + 0.502 L-Tryptophanyl-tRNA(Trp) + 0.122 L-Prolyl-tRNA(Pro) + 0.147 Glutaminyl-tRNA + 0.094 L-Histidyl-tRNA(His) + 0.377 L-Leucyl-tRNA + 0.156 L-Phenylalanyl-tRNA(Phe) + 0.192 L-Threonyl-tRNA(Thr) -> 0.252 tRNA(Glu) + Proteins + 0.301 tRNA(Ala) + 0.262 tRNA(Arg) + 0.073 tRNA(Cys) + 0.267 tRNA(Gly) + 0.341 tRNA(Ser) + 0.225 tRNA(Lys) + 0.094 tRNA(Met) + 0.162 tRNA(Asn) + 0.194 tRNA(Ile) + 0.257 tRNA(Val) + 0.209 tRNA(Asp) + 0.105 tRNA(Tyr) + 0.502 tRNA(Trp) + 0.122 tRNA(Pro) + 0.147 tRNA(Gln) + 0.094 tRNA(His) + 0.377 tRNA(Leu) + 0.156 tRNA(Phe) + 0.192 tRNA(Thr) | chloroplast | - | - | -
t_ExMg: Magnesium Exchange | Magnesium_cation [cytosol] <-> Magnesium_cation [chloroplast] | several | - | - | -
glc_a_conv_h: Convert general glucose to alpha-glucose | Glucose -> alpha-D-Glucose | chloroplast | - | - | -
glc_b_conv_h: Convert general glucose to beta-glucose | Glucose -> beta-D-Glucose | chloroplast | - | - | -
R00087: ATP pyrophosphohydrolase | H2O, water + Adenosine 5-triphosphate -> Diphosphate, Pyrophosphate + Adenosine 5-monophosphate + H+, proton | chloroplast | 3.1.4.1, 3.6.1.8, 3.6.1.9 | - | -
R00112: NADPH:NAD+ oxidoreductase | Nicotinamide adenine dinucleotide + Nicotinamide adenine dinucleotide phosphate - reduced <-> Nicotinamide adenine dinucleotide - reduced + Nicotinamide adenine dinucleotide phosphate | chloroplast | 1.6.1.1, 1.6.1.2, 1.6.1.3 | - | -
nucleotidePool: nucelotidePool (biomass) | 0.31 dATP + 0.18 dGTP + 0.16 dTTP + 0.19 dCTP + 0.16 dUTP <-> Nucleotides lump metabolite | chloroplast | - | - | -
b6Pool: Pool for B6 vitamers | Pyridoxamine phosphate + Pyridoxal phosphate + Pyridoxine phosphate + Pyridoxine + Pyridoxal + Pyridoxamine <-> B6 vitamers | chloroplast | - | PSEUDO | -
precursorPool: precursorPool (biomass) | 0.1 Glutathione [chloroplast] + 0.1 5,6,7,8-Tetrahydrofolate [chloroplast] + 0.1 Geranyl_diphosphate [chloroplast] + 0.1 Geranylgeranyl_diphosphate [chloroplast] + 0.1 Tetrahydropteroyltri-L-glutamate [chloroplast] + 0.1 Plastoquinone-9 [chloroplast] + 0.1 Xanthoxin [cytosol] + 0.1 4-Aminobenzoate; p-ABA [cytosol] + 0.1 trans-Zeatin riboside [cytosol] + 0.1 FMN; Riboflavin-5-phosphate [chloroplast] + 0.1 FAD; Flavin adenine dinucleotide [chloroplast] + 0.1 Riboflavin [cytosol] + 0.1 Thiamin monophosphate [chloroplast] + 0.1 S-Sulfo-L-cysteine [chloroplast] + 0.1 Phylloquinone [chloroplast] + 0.1 Isoprene [chloroplast] + 0.1 Isochorismate [cytosol] + 0.1 Strigol [cytosol] + 0.1 ent-Kaurene [cytosol] + 0.1 alpha-Tocopherol [cytosol] + B6 vitamers [chloroplast] + 0.1 Melatonin precursor export pseudo metabolite [chloroplast] <-> Secondary metabolites and precursors prod. in chloroplast [chloroplast] | several | - | - | -
Boundary reactions, chloroplast, leaves the system: H+, proton; H2O, water; (2E,4E,6E)-7-Hydroxy-4-methylhepta-2,4,6-trienal; beta-Ionone.